Gut microbiome atlas model msp_0340: genome-scale metabolic model of [Clostridium] leptum (metagenomic species pangenome msp_0340)
An automatically built model of a metagenomic species pangenome from the Human Gut Microbiome Atlas. It has no gene rules.

The model has 1682 reactions, 1612 metabolites and 0 genes. Metabolites by compartment: cytosol 1459, boundary 152, extracellularC 1.
The model file names no subsystems; reactions are grouped by the subsystem or pathway that their identifiers have in BiGG, VMH, KEGG or MetaCyc, so a group may be only a fragment of its pathway.

Subsystems (reactions, genes):
- Reactions with no subsystem: 513, 0
- Transport: 163, 0
- Exchange and demand reactions: 142, 0
- Purine metabolism: 67, 0
- Pyrimidine metabolism: 46, 0
- Fatty acid biosynthesis: 37, 0
- Cysteine and methionine metabolism: 26, 0
- Glycolysis / Gluconeogenesis: 24, 0
- Porphyrin and chlorophyll metabolism: 24, 0
- Pentose and glucuronate interconversions: 24, 0
- Galactose metabolism: 24, 0
- Arginine and proline metabolism: 21, 0
- Nicotinate and nicotinamide metabolism: 19, 0
- Phenylalanine, tyrosine and tryptophan biosynthesis: 19, 0
- Starch and sucrose metabolism: 18, 0
- Aminoacyl-tRNA biosynthesis: 18, 0
- Lysine biosynthesis: 17, 0
- Terpenoid backbone biosynthesis: 17, 0
- Alanine, aspartate and glutamate metabolism: 16, 0
- Amino sugar and nucleotide sugar metabolism: 15, 0
- Glycine, serine and threonine metabolism: 15, 0
- Fructose and mannose metabolism: 14, 0
- One carbon pool by folate: 14, 0
- Pentose phosphate pathway: 14, 0
- Glycerolipid metabolism: 13, 0
- Propanoate metabolism: 13, 0
- Pantothenate and CoA biosynthesis: 12, 0
- Pyruvate metabolism: 12, 0
- Folate biosynthesis: 12, 0
- Valine, leucine and isoleucine biosynthesis: 12, 0
- Butanoate metabolism: 11, 0
- Glycerophospholipid metabolism: 10, 0
- Histidine metabolism: 10, 0
- Phenylalanine metabolism: 9, 0
- Thiamine metabolism: 9, 0
- Ubiquinone and other terpenoid-quinone biosynthesis: 9, 0
- Peptidoglycan biosynthesis: 9, 0
- Drug metabolism - other enzymes: 9, 0
- Citrate cycle (TCA cycle): 8, 0
- Sphingolipid metabolism: 8, 0
- Nitrogen metabolism: 7, 0
- Methane metabolism: 7, 0
- Vitamin B6 metabolism: 7, 0
- Streptomycin biosynthesis: 7, 0
- Glyoxylate and dicarboxylate metabolism: 7, 0
- Glutathione metabolism: 6, 0
- Valine, leucine and isoleucine degradation: 6, 0
- Lipopolysaccharide biosynthesis: 6, 0
- Riboflavin metabolism: 5, 0
- Sulfur metabolism: 5, 0
- Tryptophan metabolism: 5, 0
- Selenocompound metabolism: 5, 0
- Benzoate degradation: 4, 0
- Taurine and hypotaurine metabolism: 4, 0
- D-Glutamine and D-glutamate metabolism: 4, 0
- Lysine degradation: 4, 0
- Tyrosine metabolism: 4, 0
- Inositol phosphate metabolism: 4, 0
- L-idonate degradation: 4, 0
- Polyketide sugar unit biosynthesis: 4, 0
- Primary bile acid biosynthesis: 4, 0
- Steroid hormone biosynthesis: 4, 0
- Aminobenzoate degradation: 4, 0
- Drug metabolism - cytochrome P450: 4, 0
- Phosphonate and phosphinate metabolism: 3, 0
- Biotin metabolism: 3, 0
- Ascorbate and aldarate metabolism: 3, 0
- Chloroalkane and chloroalkene degradation: 3, 0
- D-Alanine metabolism: 2, 0
- Synthesis and degradation of ketone bodies: 2, 0
- beta-Alanine metabolism: 2, 0
- Carbon fixation in photosynthetic organisms: 2, 0
- Cyanoamino acid metabolism: 2, 0
- Phenylpropanoid biosynthesis: 2, 0
- Biosynthesis of ansamycins: 2, 0
- Naphthalene degradation: 2, 0
- Metabolism of xenobiotics by cytochrome P450: 2, 0
- glycine betaine biosynthesis IV (from glycine): 2, 0
- Fatty Acid Degradation: 2, 0
- Lipoic acid metabolism: 2, 0
- (aminomethyl)phosphonate degradation: 1, 0
- nylon-6 oligomer degradation: 1, 0
- pyruvate fermentation to acetate and lactate I: 1, 0
- superoxide radicals degradation: 1, 0
- glucose and glucose-1-phosphate degradation: 1, 0
- superpathway of chorismate metabolism: 1, 0
- S-methyl-5-thio-alpha-D-ribose 1-phosphate degradation II: 1, 0
- sorbitol biosynthesis II: 1, 0
- beta-alanine biosynthesis II: 1, 0
- glycerol degradation V: 1, 0
- superpathway of (Kdo)2-lipid A biosynthesis: 1, 0
- D-arabinose degradation II: 1, 0
- 4-hydroxyphenylacetate degradation: 1, 0
- sedoheptulose bisphosphate bypass: 1, 0
- Retinol metabolism: 1, 0
- L-lysine biosynthesis I: 1, 0
- methylglyoxal degradation VI: 1, 0
- superpathway of seleno-compound metabolism: 1, 0
- D-Arginine and D-ornithine metabolism: 1, 0
- enterobacterial common antigen biosynthesis: 1, 0
- lactose degradation II: 1, 0
- galactitol degradation: 1, 0
- Caprolactam degradation: 1, 0
- Chlorocyclohexane and chlorobenzene degradation: 1, 0
- Styrene degradation: 1, 0
- Butirosin and neomycin biosynthesis: 1, 0
- glycolysis V (Pyrococcus): 1, 0
- Isoflavonoid biosynthesis: 1, 0
- Biosynthesis of vancomycin group antibiotics: 1, 0
- formaldehyde oxidation II (glutathione-dependent): 1, 0
- kojibiose degradation: 1, 0
- long-chain fatty acid activation: 1, 0
- N-Glycan biosynthesis: 1, 0
- S-adenosyl-L-methionine cycle I: 1, 0
- Ether lipid metabolism: 1, 0
- Glycosphingolipid biosynthesis - ganglio series: 1, 0
- arsenate detoxification I (glutaredoxin): 1, 0
- Penicillin and cephalosporin biosynthesis: 1, 0
- UREA CYCLE: 1, 0
- vancomycin resistance I: 1, 0
- Biosynthesis of unsaturated fatty acids: 1, 0
- superpathway of cytosolic glycolysis (plants), pyruvate dehydrogenase and TCA cycle: 1, 0
- superpathway of fatty acid biosynthesis II (plant): 1, 0
- superpathway of branched chain amino acid biosynthesis: 1, 0
- spermine and spermidine degradation I: 1, 0
- superpathway of phospholipid biosynthesis I (bacteria): 1, 0
- Flavone and flavonol biosynthesis: 1, 0
- 1,5-anhydrofructose degradation: 1, 0
- sulfide oxidation III (persulfide dioxygenase): 1, 0
- ketogluconate metabolism: 1, 0
- ATP biosynthesis: 1, 0
- L-leucine degradation I: 1, 0

Biomass reaction Biomass_Bacteria: 54.613 H2O + 59.98 ATP + 0.001787 NAD + 4.5e-05 NADH + 0.000335 NADPH + 0.000112 NADP + 0.000168 CoA + 0.01128 NH3 + 0.000223 FAD + 0.000223 Pyridoxal phosphate + 0.000223 S-Adenosyl-L-methionine + 0.000279 Acetyl-CoA + 0.2557 L-Glutamate + 0.000223 Heme + 0.003008 Mn2+ + 0.5953 Glycine + 0.003008 Zn2+ + 0.4991 L-Alanine + 0.2091 GTP + 0.3334 L-Lysine + 0.2342 L-Aspartate + 0.000223 GSH + 0.00376 Sulfate + 0.2874 L-Arginine + 0.1298 CTP + 0.2557 L-Glutamine + 0.2097 L-Serine + 0.000223 TPP + 0.003008 Cu2+ + 0.1493 L-Methionine + 0.1401 UTP + 0.004512 Ca2+ + 0.05523 L-Tryptophan + 0.18 L-Phenylalanine + 0.134 L-Tyrosine + 3.1e-05 Malonyl-CoA + 9.8e-05 Succinyl-CoA + 0.08899 L-Cysteine + 0.000223 Tetrahydrofolate + 0.004512 Cl- + 0.4378 L-Leucine + 0.02481 dATP + 0.03327 Putrescine + 0.0921 L-Histidine + 0.000223 5-10-Methylenetetrahydrofolate + 0.2148 L-Proline + 0.2342 L-Asparagine + 0.003008 Co2+ + 0.4119 L-Valine + 0.2465 L-Threonine + 0.000223 10-Formyltetrahydrofolate + 0.000223 Chorismate + 0.000223 Riboflavin + 0.02561 dGTP + 0.007519 Mg + 0.006744 Spermidine + 0.2823 L-Isoleucine + 0.000223 5-Methyltetrahydrofolate + 0.02561 dCTP + 0.02481 TTP + 0.000223 Siroheme + 5.5e-05 Bactoprenyl diphosphate + 0.006767 Fe2+ + 0.006767 fe3 + 0.001345 two linked disacharide tripeptide murein units (uncrosslinked, middle of chain) + 0.000605 two disacharide linked murein units, tripeptide crosslinked tetrapeptide (A2pm->D-ala) (middle of chain) + 0.005381 two linked disacharide tetrapeptide murein units (uncrosslinked, middle of chain) + 0.005448 two disacharide linked murein units, tetrapeptide corsslinked tetrapeptide (A2pm->D-ala) (middle of chain) + 0.000673 three disacharide linked murein units (tetrapeptide crosslinked tetrapeptide (A2pm->D-ala) & tetrapeptide corsslinked tetrapeptide (A2pm->D-ala)) (middle of chain) => 59.81 ADP + 58.8062 Phosphate + 0.7498 PPi + 59.81 H+ + Biomass